Streptomyces albus (jmcamza/biotech-strains-gems): Aromatic Compound degradation
Organism: Streptomyces albus
8 reactions and 8 genes.
The model file names no subsystems; reactions are grouped by the subsystem or pathway that their identifiers have in BiGG, VMH, KEGG or MetaCyc, so a group may be only a fragment of its pathway.

reaction | equation | compartment | EC | gene rule | PMID
Benzyl alcohol dehydrogenase | NAD+ + Benzyl alcohol <-> H+ + NADH + Benzaldehyde | cytosol | 1.1.1.90 | WP_040246058.1 or WP_040255419.1 | -
Benzaldehyde dehydrogenase | H2O + NAD+ + Benzaldehyde -> 2 H+ + NADH + Benzoate | cytosol | 1.2.1.29 | WP_040250031.1 | -
Benzoate CoA ligase | ATP + CoA + 4 H+ + Benzoate -> AMP + Diphosphate + Benzoyl-CoA | cytosol | 6.2.1.25 | WP_040252203.1 | -
Succinyl:benzoate CoA transferase | 4 H+ + Succinyl-CoA + Benzoate <-> Succinate + Benzoyl-CoA | cytosol | - | WP_040255456.1 | -
Succinyl:4-hydroxybenzoate CoA transferase | 4-Hydroxybenzoate + Succinyl-CoA <-> Succinate + 4 hydroxybenoyl CoA | cytosol | - | WP_040255456.1 | -
4-hydroxybenzoylCoA reducatse | 6 H+ + 4 hydroxybenoyl CoA + Ferredoxin (reduced form 4:2) -> H2O + Benzoyl-CoA + Ferredoxin (oxidized form 4:2) | cytosol | - | WP_040246395.1 and WP_040246410.1 and WP_078844693.1 | -
VNDH 2 | H2O + NAD+ + 4-Hydroxybenzaldehyde -> 4-Hydroxybenzoate + 2 H+ + NADH | cytosol | 1.2.1.64 | WP_040250031.1 | -
4-hydroxybenzoate--coenzyme A ligase | 4-Hydroxybenzoate + ATP + CoA -> AMP + Diphosphate + 4 hydroxybenoyl CoA | cytosol | 6.2.1.27 | WP_040252203.1 | -